Model Exported from COBRA Toolbox (emilpaulitz/PCM): Tyrosine metabolism
Organism: an organism or community that the file does not name
4 reactions and 20 genes.

reaction | equation | compartment | EC | gene rule | PMID
L-dopachrome delta7-delta2-isomerase | L-Dopachrome => 5,6-Dihydroxyindole-2-carboxylate | chloroplast | 5.3.3.12 | lcl_NC_016134.3_prot_XP_003577817.1_3166 or lcl_NC_016134.3_prot_XP_003579042.1_6197 or lcl_NC_016134.3_prot_XP_003579043.1_6198 | -
4-hydroxyphenylethanol:NAD+ oxidoreductase | NADH + H+, proton + 4-Hydroxyphenylacetaldehyde => NAD+ + 4-Hydroxyphenylethanol | chloroplast | 1.1.1.90 | lcl_NC_016133.3_prot_XP_003572547.1_6037 or lcl_NC_016133.3_prot_XP_003575150.1_6382 or lcl_NC_016133.3_prot_XP_024317374.1_6381 or lcl_NC_016133.3_prot_XP_024317539.1_6036 or lcl_NC_016135.3_prot_XP_003579583.1_728 | -
4-fumarylacetoacetate fumarylhydrolase | 2 H+, proton + Fumarate + Acetoacetate => H2O, water + 4-Fumarylacetoacetate | chloroplast | 3.7.1.2 | GRMZM2G177937_T02.CDS or GRMZM2G177937_T01.CDS or GRMZM2G177937_T03.CDS or GRMZM2G088305_T01.CDS or GRMZM2G029566_T02.CDS or GRMZM2G093359_T02.CDS or GRMZM2G029566_T01.CDS or GRMZM2G093359_T01.CDS or GRMZM2G029566_T03.CDS | -
succinate-semialdehyde:NAD+ oxidoreductase | H2O, water + NAD+ + Succinate semialdehyde => NADH + H+, proton + Succinate | chloroplast | 1.2.1.16, 1.2.1.24 | Potri.016G102000 or Potri.010G174000 or Potri.008G081900 | -